Glycine, serine and threonine metabolism - Blattabacterium sp. (Mastotermes darwiniensis)
KEGG pathway bmm00260
Organism: Blattabacterium sp. (Mastotermes darwiniensis) (Prokaryotes > Bacteria > Bacteroidota > Blattabacterium)
Genes are placed on KEGG's reference pathway by orthology. The organism may not use every step.
Class: Metabolism > Amino acid metabolism

[Glycine cleavage system (module M00621, complete in this genome)]
(1) Glycine + Lipoylprotein <=> [Protein]-S8-aminomethyldihydrolipoyllysine + CO2 (R03425, EC 1.4.4.2). Catalysed by glycine cleavage system P protein (glycine dehydrogenase): gcvP (MADAR_024).
(2) [Protein]-S8-aminomethyldihydrolipoyllysine + Tetrahydrofolate <=> Dihydrolipoylprotein + 5,10-Methylenetetrahydrofolate + Ammonia (R04125, EC 2.1.2.10). Catalysed by glycine cleavage system T protein (aminomethyltransferase): gcvT (MADAR_425).
(3) Dihydrolipoylprotein => Lipoylprotein. Dihydrolipoylprotein + NAD+ <=> Lipoylprotein + NADH + H+ (R03815, EC 1.8.1.4). Catalysed by dihydrolipoyl dehydrogenase: lpd (MADAR_399), lpdA (MADAR_464).
(4) From the substrate of step 2: Glycine + Tetrahydrofolate => Ammonia + 5,10-Methylenetetrahydrofolate. Glycine + Tetrahydrofolate + NAD+ <=> 5,10-Methylenetetrahydrofolate + Ammonia + CO2 + NADH + H+ (R01221, EC 1.4.1.27). Catalysed by glycine cleavage system P protein (glycine dehydrogenase): gcvP; dihydrolipoyl dehydrogenase: lpd, lpdA; glycine cleavage system T protein (aminomethyltransferase): gcvT; glycine cleavage system H protein: gcvH (MADAR_149).

[Threonine biosynthesis, aspartate => homoserine => threonine (module M00018, partly present)]
(1) L-Aspartate => 4-Phospho-L-aspartate. ATP + L-Aspartate <=> ADP + 4-Phospho-L-aspartate (R00480, EC 2.7.2.4). Catalysed by bifunctional aspartokinase / homoserine dehydrogenase 1: thrA (MADAR_223).
(2) 4-Phospho-L-aspartate => L-Aspartate 4-semialdehyde. L-Aspartate 4-semialdehyde + Orthophosphate + NADP+ <=> 4-Phospho-L-aspartate + NADPH + H+ (R02291, EC 1.2.1.11). Catalysed by aspartate-semialdehyde dehydrogenase: asd (MADAR_318).
(3) L-Aspartate 4-semialdehyde <=> L-Homoserine. L-Homoserine + NAD+ <=> L-Aspartate 4-semialdehyde + NADH + H+ (R01773, EC 1.1.1.3). Catalysed by bifunctional aspartokinase / homoserine dehydrogenase 1: thrA. Alternatively: L-Homoserine + NADP+ <=> L-Aspartate 4-semialdehyde + NADPH + H+ (R01775, EC 1.1.1.3). Catalysed by bifunctional aspartokinase / homoserine dehydrogenase 1: thrA.
(4) L-Homoserine => O-Phospho-L-homoserine. Reaction R01771. No gene is listed for this step.
(5) O-Phospho-L-homoserine => L-Threonine. Reaction R01466. No gene is listed for this step.

[Serine biosynthesis, glycerate-3P => serine (module M00020, partly present)]
(1) 3-Phospho-D-glycerate <=> 3-Phosphonooxypyruvate. 3-Phospho-D-glycerate + NAD+ <=> 3-Phosphonooxypyruvate + NADH + H+ (R01513, EC 1.1.1.95). Catalysed by D-3-phosphoglycerate dehydrogenase / 2-oxoglutarate reductase: serA (MADAR_333).
(2) 3-Phosphonooxypyruvate <=> O-Phospho-L-serine. O-Phospho-L-serine + 2-Oxoglutarate <=> 3-Phosphonooxypyruvate + L-Glutamate (R04173, EC 2.6.1.52). Catalysed by phosphoserine aminotransferase: serC (MADAR_152).
(3) O-Phospho-L-serine => L-Serine. Reaction R00582. No gene is listed for this step.

[Further reactions]
- L-Serine => Phosphatidylserine. CDP-diacylglycerol + L-Serine <=> CMP + Phosphatidylserine (R01800, EC 2.7.8.8). Catalysed by CDP-diacylglycerol---serine O-phosphatidyltransferase: pssA (MADAR_253).
- 2-Phospho-D-glycerate <=> 3-Phospho-D-glycerate (R01518, EC 5.4.2.12). Catalysed by 2,3-bisphosphoglycerate-independent phosphoglycerate mutase: pgm (MADAR_384).

[Modules complete in this genome]
- Glycine cleavage system (M00621)
